Organism: Caenorhabditis elegans
Category: Metabolic

## Summary
A triglyceride (TG, triacylglycerol, TAG, or triacylglyceride) is an ester derived from glycerol and three fatty acids. Triglycerides are the main constituents of body fat in humans and other animals, as well as vegetable fat (Wikipedia). De novo biosynthesis of triglycerides is also known as the phosphatidic acid pathway. All membrane-localized enzymes are coloured dark green in the image. First, dihydroxyacetone phosphate (or glycerone phosphate) from glycolysis is used by the cytoplasmic enzyme glycerol-3-phosphate dehydrogenase [NAD(+)] to synthesize sn-glycerol 3-phosphate. Second, the mitochondrial outer membrane enzyme glycerol-3-phosphate acyltransferase esterifies an acyl-group to the sn-1 position of sn-glycerol 3-phosphate to form 1-acyl-sn-glycerol 3-phosphate (lysophosphatidic acid or LPA). The next three steps are localized to the endoplasmic reticulum membrane. The enzyme 1-acyl-sn-glycerol-3-phosphate acyltransferase converts LPA into phosphatidic acid (1,2-diacyl-sn-glycerol 3-phosphate) by esterifying an acyl-group to the sn-2 position of the glycerol backbone. Next, phosphatidate phosphatase catalyzes the conversion of phosphatidic acid into diacylglycerol. Last, the enzyme diacylglycerol O-acyltransferase synthesizes triacylglycerol from diacylglycerol and a fatty acyl-CoA.

## Proteins
Probable glycerol-3-phosphate dehydrogenase 2 (gpdh-2, P34517); O-acyltransferase (mboa-2, Q9NCE1); LiPIN (Mammalian lipodystrophy associated) homolog (lpin-1, Q9XXT5); Putative 1-acyl-sn-glycerol-3-phosphate acyltransferase acl-1 (acl-1, Q93841); Probable glycerol-3-phosphate acyltransferase, mitochondrial (acl-6, Q22949)

## Metabolites
Coenzyme A; DG(16:1(9Z)/18:1(11Z)/0:0); Dihydroxyacetone phosphate; Glycerol 3-phosphate; Hydrogen Ion; LPA(16:1(9Z)/0:0); NAD; NADH; PA(16:1(9Z)/18:1(11Z)); Palmitoleyl-CoA; Phosphate; TG(16:1(9Z)/18:1(11Z)/18:1(11Z)); Water; cis-Vaccenoyl-CoA

## Steps
1. NADH + Dihydroxyacetone phosphate + Hydrogen Ion => NAD + Glycerol 3-phosphate; catalyst: Glycerol-3-phosphate dehydrogenase [NAD(+)], cytoplasmic (gpdh-2)
2. Palmitoleyl-CoA + Glycerol 3-phosphate => Coenzyme A + LPA(16:1(9Z)/0:0); catalyst: Probable glycerol-3-phosphate acyltransferase, mitochondrial (acl-6)
3. Transport: LPA(16:1(9Z)/0:0) [Mitochondrial Outer Membrane] => LPA(16:1(9Z)/0:0) [Endoplasmic Reticulum Membrane]
4. LPA(16:1(9Z)/0:0) + cis-Vaccenoyl-CoA => Coenzyme A + PA(16:1(9Z)/18:1(11Z)); catalyst: Putative 1-acyl-sn-glycerol-3-phosphate acyltransferase acl-1 (acl-1)
5. PA(16:1(9Z)/18:1(11Z)) + Water => DG(16:1(9Z)/18:1(11Z)/0:0) + Phosphate; catalyst: LiPIN (Mammalian lipodystrophy associated) homolog (lpin-1)
6. DG(16:1(9Z)/18:1(11Z)/0:0) + cis-Vaccenoyl-CoA => Coenzyme A + TG(16:1(9Z)/18:1(11Z)/18:1(11Z)); catalyst: O-acyltransferase (mboa-2)

## Linked pathways
Glycolysis via Dihydroxyacetone phosphate

Pathway: De Novo Triacylglycerol Biosynthesis TG(16:1(9Z)/18:1(11Z)/18:1(11Z)) (SMP0085894, PW086913)